Thiamine metabolism in Moraxella catarrhalis CO72
Subsystem of AGORA2 Moraxella catarrhalis CO72, a genome-scale metabolic model of Moraxella catarrhalis CO72, version 2.01. It holds 12 reactions and 11 genes.
Reactions are grouped by the subsystem they have in other AGORA2 strains.

reaction | equation | compartment | EC | gene rule | PMID
AHMMPS: 4-amino-5-hydroxymethyl-2-methylpyrimidine synthetase | 5-amino-1-(5-phospho-D-ribosyl)imidazole + H2O => 4-Amino-5-hydroxymethyl-2-methylpyrimidine + glycolaldehyde + 0.5 O2 + phosphate | cytoplasm | - | E9W_RS05185 | -
HMPK1: hydroxymethylpyrimidine kinase (ATP) | 4-Amino-5-hydroxymethyl-2-methylpyrimidine + ATP => 4-Amino-2-methyl-5-phosphomethylpyrimidine + ADP + H+ | cytoplasm | 2.7.1.49 | E9W_RS01045 | -
PMPK: phosphomethylpyrimidine kinase | 4-Amino-2-methyl-5-phosphomethylpyrimidine + ATP => 2-Methyl-4-amino-5-hydroxymethylpyrimidine diphosphate + ADP | cytoplasm | 2.7.4.7 | 857573.3.230_18.peg | -
TMPPP: thiamine-phosphate diphosphorylase | 2-Methyl-4-amino-5-hydroxymethylpyrimidine diphosphate + 4-Methyl-5-(2-phosphoethyl)-thiazole + H+ => Diphosphate + Thiamin monophosphate | cytoplasm | 2.5.1.3 | E9W_RS02175 | -
TMPK: thiamine-phosphate kinase | ATP + Thiamin monophosphate => ADP + Thiamine diphosphate | cytoplasm | 2.7.4.16 | E9W_RS07575 | -
TMPPP_1: Thiamine-phosphate diphosphorylase | 2-Methyl-4-amino-5-hydroxymethylpyrimidine diphosphate + 4-Methyl-5-[2-(phosphonooxy)ethyl]-1,3-thiazole-2-carboxylate + 2 H+ <=> CO2 + Diphosphate + Thiamin monophosphate | cytoplasm | - | 857573.3.493_5.peg | -
AMPMS2: 4-amino-2-methyl-5-phosphomethylpyrimidine synthetase | 5-amino-1-(5-phospho-D-ribosyl)imidazole + H2O + NAD+ => 4-Amino-2-methyl-5-phosphomethylpyrimidine + 2 Formate + 3 H+ + NADH | cytoplasm | - | - | -
AMPMS3: 4-amino-2-methyl-5-phosphomethylpyrimidine synthetase | 5-amino-1-(5-phospho-D-ribosyl)imidazole + S-Adenosyl-L-methionine => 4-Amino-2-methyl-5-phosphomethylpyrimidine + carbon monoxide + 5-Deoxyadenosine + Formate + 2 H+ + L-methionine | cytoplasm | - | 857573.3.1173_16.peg | -
THII: tRNA uracil 4-sulfurtransferase | Adenylyl-[ThiS protein] + S-sulfanylcysteine-[IscS protein] + NADPH <=> AMP + HS-[IscS protein] + NADP+ + Thiocarboxy-[ThiS protein] | cytoplasm | - | 857573.3.1249_20.peg | -
DXYTST: Thiazole synthase | 1-deoxy-D-xylulose 5-phosphate + Iminoglycine + Thiocarboxy-[ThiS protein] <=> 2-[(2R,5Z)-2-Carboxy-4-methylthiazol-5(2H)-ylidene]ethyl phosphate + 2 H2O + H+ + [ThiS protein] | cytoplasm | - | 857573.3.1959.peg | -
THZPSN: thiazole phosphate synthesis | ATP + L-cysteine + 1-deoxy-D-xylulose 5-phosphate + L-tyrosine => 4-Hydroxy-benzyl alcohol + 4-Methyl-5-(2-phosphoethyl)-thiazole + L-alanine + AMP + CO2 + H2O + H+ + Diphosphate | cytoplasm | - | E9W_RS08825 and unknown gene and E9W_RS03130 and unknown genes | -
TMDPK: Thiamin Pyrophosphokinase (Ec 2.7.6.2) | ATP + Thiamin => AMP + H+ + Thiamine diphosphate | cytoplasm | 2.7.6.2 | - | -